One subsystem of 378_genome (pavan-kumar-s/community_modelling), a genome-scale metabolic model of an organism or community that the file does not name: 11 reactions and 1 gene.

- Phosphate + Adenosine <-> Adenine + Ribose 1-phosphate in the cytosol. Adenosine:phosphate alpha-D-ribosyltransferase (EC 2.4.2.1), encoded by NODE_1_858311_858991.
- Phosphate + Deoxyadenosine <-> Adenine + deoxyribose-1-phosphate in the cytosol. Deoxyadenosine:orthophosphate ribosyltransferase (EC 2.4.2.1), encoded by NODE_1_858311_858991.
- Phosphate + Deoxyguanosine <-> Guanine + deoxyribose-1-phosphate in the cytosol. Deoxyguanosine:orthophosphate ribosyltransferase (EC 2.4.2.1), encoded by NODE_1_858311_858991.
- Phosphate + Guanosine <-> Ribose 1-phosphate + Guanine in the cytosol. guanosine:phosphate alpha-D-ribosyltransferase (EC 2.4.2.1), encoded by NODE_1_858311_858991.
- Phosphate + Inosine <-> Ribose 1-phosphate + HYXN in the cytosol. inosine:phosphate alpha-D-ribosyltransferase (EC 2.4.2.1), encoded by NODE_1_858311_858991.
- Phosphate + Deoxyinosine <-> HYXN + deoxyribose-1-phosphate in the cytosol. Deoxyinosine:orthophosphate ribosyltransferase (EC 2.4.2.1), encoded by NODE_1_858311_858991.
- Phosphate + Deoxyuridine <-> Uracil + deoxyribose-1-phosphate in the cytosol. deoxyuridine:orthophosphate 2-deoxy-D-ribosyltransferase (EC 2.4.2.1), encoded by NODE_1_858311_858991.
- Phosphate + Nebularine <-> Ribose 1-phosphate + Purine in the cytosol. purine-nucleoside:phosphate ribosyltransferase (EC 2.4.2.1), encoded by NODE_1_858311_858991.
- Phosphate + N-Ribosylnicotinamide -> H+ + Ribose 1-phosphate + Nicotinamide in the cytosol. N-Ribosylnicotinamide:orthophosphate ribosyltransferase (EC 2.4.2.1), encoded by NODE_1_858311_858991.
- Phosphate + Nicotinate D-ribonucleoside -> H+ + Ribose 1-phosphate + Niacin in the cytosol. Nicotinate D-ribonucleoside:orthophosphate ribosyltransferase (EC 2.4.2.1), encoded by NODE_1_858311_858991.
- Phosphate + Xanthosine -> Ribose 1-phosphate + XAN in the cytosol. Xanthosine:orthophosphate ribosyltransferase (EC 2.4.2.1), encoded by NODE_1_858311_858991.

Subsystem: nucleoside and nucleotide degradation (archaea)